One subsystem of GCA_030284685.1 (dienerlab/2026_strain_course), a genome-scale metabolic model of an organism or community that the file does not name: 4 reactions and 2 genes.

1. AMP:diphosphate phospho-D-ribosyltransferase, EC 2.4.2.8
   PRPP + Adenine => PPi + H+ + AMP  (cytosol)
   Genes: JASUZV010000009_1_2 or JASUZV010000012_1_48

2. GMP:diphosphate 5-phospho-alpha-D-ribosyltransferase, EC 2.4.2.8
   PRPP + Guanine => PPi + H+ + GMP  (cytosol)
   Genes: JASUZV010000009_1_2 or JASUZV010000012_1_48

3. 1-(5'-Phosphoribosyl)-5-amino-4-imidazolecarboxamide:pyrophosphate phosphoribosyltransferase, EC 2.4.2.7
   PRPP + 5-Amino-4-imidazolecarboxyamide => PPi + H+ + AICAR  (cytosol)
   Genes: JASUZV010000012_1_48

4. adenine phosphoribosyltransferase, EC 2.4.2.7
   PPi + H+ + AICAR <=> PRPP + C04051  (cytosol)
   Genes: JASUZV010000012_1_48

Genes: JASUZV010000009_1_2, JASUZV010000012_1_48

Subsystem: adenine and adenosine salvage II